NP_bin_2_pep (JianfengLiu1/Biohydrogen_GEMs_iMeta): Transport, Outer Membrane Porin
Organism: an organism or community that the file does not name
24 reactions.
The model file names no subsystems; reactions are grouped by the subsystem or pathway that their identifiers have in BiGG, VMH, KEGG or MetaCyc, so a group may be only a fragment of its pathway.

reaction | equation | compartment | EC | gene rule | PMID
CO2tex: CO2 transport via diffusion (extracellular to periplasm) | CO2 [extracellular space] ⇌ CO2 [periplasm] | several | - | none (spontaneous) | -
H2O2tex: Hydrogen peroxide transport via diffusion (external) | Hydrogen peroxide [extracellular space] ⇌ Hydrogen peroxide [periplasm] | several | - | none (spontaneous) | -
H2Otex: H2O transport via diffusion (extracellular to periplasm) | H2O [extracellular space] ⇌ H2O [periplasm] | several | - | none (spontaneous) | -
NH4tex: Ammonia transport via diffusion (extracellular to periplasm) | Ammonium [extracellular space] ⇌ Ammonium [periplasm] | several | - | none (spontaneous) | -
O2tex: Oxygen transport via diffusion (extracellular to periplasm) | O2 [extracellular space] ⇌ O2 [periplasm] | several | - | none (spontaneous) | -
Boundary reactions, extracellular space, both ways: 2',3'-Cyclic AMP; Meso-2,6-Diaminoheptanedioate; Acetoacetate; L-Asparagine; Butyrate (n-C4:0); Cadmium; Chloride; Sn-Glycero-3-phosphoethanolamine; Beta D-Galactose; L-Glutamine; Hydrogen; L-Homoserine; Hexanoate (n-C6:0); L-Lysine; Nitrite; Octanoate (n-C8:0); L-Prolinylglycine; Sulfate; Spermidine.